D-Glutamine and D-glutamate metabolism in Blautia wexlerae DSM 19850
Subsystem of 1121115.15 (emmamglass/ProbioticsAndWomensHealth), a genome-scale metabolic model of Blautia wexlerae DSM 19850. It holds 3 reactions and 4 genes.
The model file names no subsystems; reactions are grouped by the subsystem or pathway that their identifiers have in BiGG, VMH, KEGG or MetaCyc, so a group may be only a fragment of its pathway.
Gene identifiers with a prefix, such as blab:EYS05_03780, appear to be sequence matches in KEGG and can belong to other species.

1. UDP-N-acetylmuramate:L-alanine ligase (ADP-forming) (rxn02286_c), EC 6.3.2.8
   UDP-MurNAc + ATP + L-Alanine -> UDP-N-acetylmuramoyl-L-alanine + ADP + Phosphate + H+  (cytosol)
   Genes: blab:EYS05_03780 or metz:METMT2_0819

2. UDP-N-acetylmuramoyl-L-alanine:D-glutamate ligase(ADP-forming) (rxn02008_c), EC 6.3.2.9
   D-Glutamate + UDP-N-acetylmuramoyl-L-alanine + ATP -> UDP-N-acetylmuramoyl-L-alanyl-D-glutamate + ADP + Phosphate + H+  (cytosol)
   Genes: rum:CK1_22480

3. Glutamate Racemase (rxn00193_c), EC 5.1.1.3
   L-Glutamate <-> D-Glutamate  (cytosol)
   Genes: rum:CK1_13330

Genes: blab:EYS05_03780, metz:METMT2_0819, rum:CK1_22480, rum:CK1_13330